Biosynthesis of cofactors - Bacillus velezensis UCMB5113 (part 2 of 2)
KEGG pathway bamn01240
Organism: Bacillus velezensis UCMB5113 (Prokaryotes > Bacteria > Bacilli > Bacillus)
The steps and any description are KEGG's general ones. This genome's genes are matched to them by orthology.

Molybdenum cofactor biosynthesis, GTP => molybdenum cofactor (module M00880, complete in this genome)
2) (8S)-3',8-Cyclo-7,8-dihydroguanosine 5'-triphosphate => Precursor Z. (8S)-3',8-Cyclo-7,8-dihydroguanosine 5'-triphosphate + H2O <=> Precursor Z + Diphosphate (R11372, EC 4.6.1.17). Catalysed by cyclic pyranopterin monophosphate synthase: moaC (BASU_0587).
3) Precursor Z => Molybdopterin. Precursor Z + 2 Thiocarboxy-[sulfur-carrier protein] <=> Molybdopterin + 2 Sulfur-carrier protein (R09395, EC 2.8.1.12). Catalysed by molybdopterin synthase catalytic subunit: moaE (BASU_1368).
4) Molybdopterin => Adenylated molybdopterin. ATP + Molybdopterin <=> Diphosphate + Adenylated molybdopterin (R09726, EC 2.7.7.75). Catalysed by molybdopterin adenylyltransferase: moaB (BASU_2586).
5) Adenylated molybdopterin => Molybdoenzyme molybdenum cofactor. Adenylated molybdopterin + Molybdate <=> Molybdoenzyme molybdenum cofactor + AMP + H2O (R09735, EC 2.10.1.1). Catalysed by molybdopterin molybdotransferase: moeA (BASU_1366).

Adenine ribonucleotide biosynthesis, IMP => ADP,ATP (module M00049, complete in this genome)
1) IMP => N6-(1,2-Dicarboxyethyl)-AMP. GTP + IMP + L-Aspartate <=> GDP + Orthophosphate + N6-(1,2-Dicarboxyethyl)-AMP (R01135, EC 6.3.4.4). Catalysed by adenylosuccinate synthase: purA (BASU_3650).
2) N6-(1,2-Dicarboxyethyl)-AMP => AMP. N6-(1,2-Dicarboxyethyl)-AMP <=> Fumarate + AMP (R01083, EC 4.3.2.2). Catalysed by adenylosuccinate lyase: purB (BASU_0636).
3) AMP => ADP. ATP + AMP <=> 2 ADP (R00127, EC 2.7.4.3). Catalysed by adenylate kinase: adk (BASU_0142).
4) ADP => ATP. ATP + NDP <=> ADP + Nucleoside triphosphate (R00331, EC 2.7.4.6). Catalysed by nucleoside-diphosphate kinase: ndk.

Lipoic acid biosynthesis, animals and bacteria, octanoyl-ACP => dihydrolipoyl-H => dihydrolipoyl-E2 (module M00883, complete in this genome)
1) Octanoyl-[acp] => [Glycine cleavage system H]-N6-octanoyl-L-lysine. Octanoyl-[acp] + Glycine cleavage system H <=> [Glycine cleavage system H]-N6-octanoyl-L-lysine + Acyl-carrier protein (R12428, EC 2.3.1.181). Catalysed by lipoyl(octanoyl) transferase: lipM (BASU_2210).
2) [Glycine cleavage system H]-N6-octanoyl-L-lysine => Dihydrolipoylprotein. [Glycine cleavage system H]-N6-octanoyl-L-lysine + [Fe-S] cluster scaffold protein carrying a [4Fe-4S]2+ cluster + 2 S-Adenosyl-L-methionine + 2 Reduced [2Fe-2S] ferredoxin + 8 H+ <=> Dihydrolipoylprotein + [Fe-S] cluster scaffold protein + 2 Hydrogen sulfide + 4 Fe2+ + 2 L-Methionine + 2 5'-Deoxyadenosine + 2 Oxidized [2Fe-2S] ferredoxin (R12424, EC 2.8.1.8). Catalysed by lipoyl synthase: lipA (BASU_2864).
3) Dihydrolipoylprotein => Enzyme N6-(dihydrolipoyl)lysine. Dihydrolipoylprotein + Lipoyl-carrier protein E2 <=> Glycine cleavage system H + Enzyme N6-(dihydrolipoyl)lysine (R12432, EC 2.3.1.204). Catalysed by lipoyl-[GcvH]:protein N-lipoyltransferase: lipL (BASU_3396).

Heme biosynthesis, plants and bacteria, glutamate => heme (module M00121, partly present)
1) L-Glutamate => L-Glutamyl-tRNA(Glu). tRNA(Glu) + L-Glutamate + ATP <=> L-Glutamyl-tRNA(Glu) + Diphosphate + AMP (R05578, EC 6.1.1.24). Catalysed by nondiscriminating glutamyl-tRNA synthetase: gltX (BASU_0098).
2) L-Glutamyl-tRNA(Glu) => (S)-4-Amino-5-oxopentanoate. Reaction R04109 (hemA), as in step 1 of module M00926.
3) (S)-4-Amino-5-oxopentanoate => 5-Aminolevulinate. Reaction R02272 (gsaB, hemL), as in step 2 of module M00926.
4) 5-Aminolevulinate => Porphobilinogen. Reaction R00036 (hemB), as in step 3 of module M00926.
5) Porphobilinogen => Hydroxymethylbilane. Reaction R00084 (hemC), as in step 4 of module M00926.
6) Hydroxymethylbilane => Uroporphyrinogen III. Reaction R03165 (yjjA, hemD, nasF), as in step 5 of module M00926.
7) Uroporphyrinogen III => Coproporphyrinogen III. Reaction R03197 (hemE), as in step 6 of module M00926.
8) Coproporphyrinogen III => Protoporphyrinogen IX. Coproporphyrinogen III + 2 S-Adenosyl-L-methionine <=> Protoporphyrinogen IX + 2 CO2 + 2 L-Methionine + 2 5'-Deoxyadenosine (R06895, EC 1.3.98.3). Catalysed by oxygen-independent coproporphyrinogen III oxidase: hemZ (BASU_0944), hemN (BASU_2303).
9) Protoporphyrinogen IX => Protoporphyrin. Protoporphyrinogen IX + 3 Oxygen <=> Protoporphyrin + 3 Hydrogen peroxide (R03222, EC 1.3.3.4). Catalysed by protoporphyrinogen/coproporphyrinogen III oxidase: hemY.
10) Protoporphyrin => Heme. Protoporphyrin + Fe2+ <=> Heme + 2 H+ (R00310, EC 4.98.1.1). Catalysed by protoporphyrin/coproporphyrin ferrochelatase: hemH.

Pimeloyl-ACP biosynthesis, BioC-BioH pathway, malonyl-ACP => pimeloyl-ACP (module M00572, partly present)
1) Malonyl-[acyl-carrier protein] => Malonyl-[acp] methyl ester. Reaction R09543. No gene is listed for this step.
2) Malonyl-[acp] methyl ester => 3-Ketoglutaryl-[acp] methyl ester. Malonyl-[acp] methyl ester + Malonyl-[acyl-carrier protein] <=> 3-Ketoglutaryl-[acp] methyl ester + CO2 + Acyl-carrier protein (R10115, EC 2.3.1.179). Catalysed by 3-oxoacyl-[acyl-carrier-protein] synthase II: BASU_0549, BASU_0670, BASU_0671, fabF (BASU_1073).
3) 3-Ketoglutaryl-[acp] methyl ester => 3-Hydroxyglutaryl-[acp] methyl ester. 3-Ketoglutaryl-[acp] methyl ester + NADPH + H+ <=> 3-Hydroxyglutaryl-[acp] methyl ester + NADP+ (R10116, EC 1.1.1.100). Catalysed by 3-oxoacyl-[acyl-carrier protein] reductase: BASU_0672, fabG (BASU_1530), ymfI (BASU_1628), BASU_2130, ytkK (BASU_2583).
4) 3-Hydroxyglutaryl-[acp] methyl ester => Enoylglutaryl-[acp] methyl ester. 3-Hydroxyglutaryl-[acp] methyl ester <=> Enoylglutaryl-[acp] methyl ester + H2O (R10117, EC 4.2.1.59). Catalysed by 3-hydroxyacyl-[acyl-carrier-protein] dehydratase: BASU_0669, fabZ (BASU_3268).
5) Enoylglutaryl-[acp] methyl ester => Glutaryl-[acp] methyl ester. Enoylglutaryl-[acp] methyl ester + NADPH + H+ <=> Glutaryl-[acp] methyl ester + NADP+ (R10118, EC 1.3.1.10). Catalysed by enoyl-[acyl-carrier protein] reductase I: fabI (BASU_1112).
6) Glutaryl-[acp] methyl ester => 3-Ketopimeloyl-[acp] methyl ester. Glutaryl-[acp] methyl ester + Malonyl-[acyl-carrier protein] <=> 3-Ketopimeloyl-[acp] methyl ester + CO2 + Acyl-carrier protein (R10119, EC 2.3.1.179). Catalysed by 3-oxoacyl-[acyl-carrier-protein] synthase II: BASU_0549, BASU_0670, BASU_0671, fabF.
7) 3-Ketopimeloyl-[acp] methyl ester => 3-Hydroxypimeloyl-[acp] methyl ester. 3-Ketopimeloyl-[acp] methyl ester + NADPH + H+ <=> 3-Hydroxypimeloyl-[acp] methyl ester + NADP+ (R10120, EC 1.1.1.100). Catalysed by 3-oxoacyl-[acyl-carrier protein] reductase: BASU_0672, fabG, ymfI, BASU_2130, ytkK.
8) 3-Hydroxypimeloyl-[acp] methyl ester => Enoylpimeloyl-[acp] methyl ester. 3-Hydroxypimeloyl-[acp] methyl ester <=> Enoylpimeloyl-[acp] methyl ester + H2O (R10121, EC 4.2.1.59). Catalysed by 3-hydroxyacyl-[acyl-carrier-protein] dehydratase: BASU_0669, fabZ.
9) Enoylpimeloyl-[acp] methyl ester => Pimeloyl-[acyl-carrier protein] methyl ester. Enoylpimeloyl-[acp] methyl ester + NADPH + H+ <=> Pimeloyl-[acyl-carrier protein] methyl ester + NADP+ (R10122, EC 1.3.1.10). Catalysed by enoyl-[acyl-carrier protein] reductase I: fabI.
10) Pimeloyl-[acyl-carrier protein] methyl ester => Pimeloyl-[acyl-carrier protein]. Reaction R09725. No gene is listed for this step.

De novo pyrimidine biosynthesis, glutamine (+ PRPP) => UMP (module M00051, partly present)
1) L-Glutamine => Carbamoyl phosphate. 2 ATP + L-Glutamine + HCO3- + H2O <=> 2 ADP + Orthophosphate + L-Glutamate + Carbamoyl phosphate (R00575, EC 6.3.5.5). Catalysed by carbamoyl-phosphate synthase large subunit: carB (BASU_1063), pyrAB (BASU_1491); carbamoyl-phosphate synthase small subunit: carA (BASU_1062), pyrAA (BASU_1490).
2) Carbamoyl phosphate => N-Carbamoyl-L-aspartate. Carbamoyl phosphate + L-Aspartate <=> Orthophosphate + N-Carbamoyl-L-aspartate (R01397, EC 2.1.3.2). Catalysed by aspartate carbamoyltransferase catalytic subunit: pyrB (BASU_1488).
3) N-Carbamoyl-L-aspartate => (S)-Dihydroorotate. (S)-Dihydroorotate + H2O <=> N-Carbamoyl-L-aspartate (R01993, EC 3.5.2.3). Catalysed by dihydroorotase: pyrC (BASU_1489).
4) (S)-Dihydroorotate => Orotate. (S)-Dihydroorotate + NAD+ <=> Orotate + H+ + NADH (R01869, EC 1.3.1.14). Catalysed by dihydroorotate dehydrogenase electron transfer subunit: pyrK (BASU_1492); dihydroorotate dehydrogenase (NAD+) catalytic subunit: pyrD (BASU_1493).
5) Orotate + 5-Phospho-alpha-D-ribose 1-diphosphate => Orotidine 5'-phosphate. Orotidine 5'-phosphate + Diphosphate <=> Orotate + 5-Phospho-alpha-D-ribose 1-diphosphate (R01870, EC 2.4.2.10). Catalysed by orotate phosphoribosyltransferase: pyrE (BASU_1495).
6) Orotidine 5'-phosphate => UMP. Orotidine 5'-phosphate <=> UMP + CO2 (R00965, EC 4.1.1.23). Catalysed by orotidine-5'-phosphate decarboxylase: pyrF (BASU_1494).

C1-unit interconversion, prokaryotes (module M00140, partly present)
1) Tetrahydrofolate => 5,10-Methylenetetrahydrofolate. 5,10-Methylenetetrahydrofolate + Glycine + H2O <=> Tetrahydrofolate + L-Serine (R00945, EC 2.1.2.1). Catalysed by glycine hydroxymethyltransferase: nrpsC (BASU_2340), glyA (BASU_3318).
2) 5,10-Methylenetetrahydrofolate <=> 5,10-Methenyltetrahydrofolate. 5,10-Methylenetetrahydrofolate + NADP+ <=> 5,10-Methenyltetrahydrofolate + NADPH (R01220, EC 1.5.1.5). Catalysed by methylenetetrahydrofolate dehydrogenase (NADP+) / methenyltetrahydrofolate cyclohydrolase: folD (BASU_2189).
3) 5,10-Methenyltetrahydrofolate <=> 10-Formyltetrahydrofolate. 5,10-Methenyltetrahydrofolate + H2O <=> 10-Formyltetrahydrofolate + H+ (R01655, EC 3.5.4.9). Catalysed by methylenetetrahydrofolate dehydrogenase (NADP+) / methenyltetrahydrofolate cyclohydrolase: folD.
4) 10-Formyltetrahydrofolate => Tetrahydrofolate. Reaction R00943. No gene is listed for this step.

Further reactions
* 4-Hydroxy-3-polyprenylbenzoate => 2-Polyprenylphenol. 2-Polyprenylphenol + CO2 <=> 4-Hydroxy-3-polyprenylbenzoate (R04985, EC 4.1.1.98). Catalysed by flavin prenyltransferase: bsdB (BASU_0338).
* 2-Methoxy-6-all-trans-polyprenyl-1,4-benzoquinol => 5-Methoxy-2-methyl-3-(all-trans-polyprenyl)benzene-1,4-diol. S-Adenosyl-L-methionine + 2-Methoxy-6-all-trans-polyprenyl-1,4-benzoquinol <=> S-Adenosyl-L-homocysteine + 5-Methoxy-2-methyl-3-(all-trans-polyprenyl)benzene-1,4-diol (R09737, EC 2.1.1.201). Catalysed by demethylmenaquinone methyltransferase / 2-methoxy-6-polyprenyl-1,4-benzoquinol methylase: menH.
* Cob(II)yrinate a,c diamide => Adenosyl cobyrinate a,c diamide. 2 ATP + 2 Cob(II)yrinate a,c diamide + [Reduced NADPH---hemoprotein reductase] <=> 2 Triphosphate + 2 Adenosyl cobyrinate a,c diamide + [Oxidized NADPH---hemoprotein reductase] (R12184, EC 2.5.1.17). Catalysed by cob(I)alamin adenosyltransferase: pduO (BASU_2946).
* D-Fructose 6-phosphate => D-Mannose 6-phosphate. D-Mannose 6-phosphate <=> D-Fructose 6-phosphate (R00772, EC 5.3.1.8). Catalysed by mannose-6-phosphate isomerase: manA (BASU_2362), yvyI (BASU_3209), gmuF (BASU_3500).
* D-Glucose 1-phosphate => UDP-glucose. UTP + D-Glucose 1-phosphate <=> Diphosphate + UDP-glucose (R00289, EC 2.7.7.9). Catalysed by UTP--glucose-1-phosphate uridylyltransferase: yngB (BASU_1786), gtaB (BASU_3199).
* UDP-glucose => UDP-glucuronate. UDP-glucose + H2O + 2 NAD+ <=> UDP-glucuronate + 2 NADH + 2 H+ (R00286, EC 1.1.1.22). Catalysed by UDPglucose 6-dehydrogenase: tuaD (BASU_3190), ywqF (BASU_3254).
* 2-Oxo-3-hydroxy-4-phosphobutanoate <=> O-Phospho-4-hydroxy-L-threonine. O-Phospho-4-hydroxy-L-threonine + 2-Oxoglutarate <=> 2-Oxo-3-hydroxy-4-phosphobutanoate + L-Glutamate (R05085, EC 2.6.1.52). Catalysed by phosphoserine aminotransferase: serC (BASU_0965).
* Thiamin monophosphate => Thiamine. Thiamin monophosphate + H2O <=> Thiamine + Orthophosphate (R02135, EC 3.1.3.1). Catalysed by alkaline phosphatase: phoA.
* Thiamine => Thiamin diphosphate. ATP + Thiamine <=> AMP + Thiamin diphosphate (R00619, EC 2.7.6.2). Catalysed by thiamine pyrophosphokinase: thiN (BASU_1519).
* Pimelate => Pimeloyl-CoA. ATP + Pimelate + CoA <=> AMP + Diphosphate + Pimeloyl-CoA (R03209, EC 6.2.1.14). Catalysed by 6-carboxyhexanoate--CoA ligase: bioW (BASU_1784).
* Long-chain acyl-[acyl-carrier protein] => Pimeloyl-[acyl-carrier protein]. Long-chain acyl-[acyl-carrier protein] + 2 Reduced flavodoxin + 3 Oxygen <=> Pimeloyl-[acyl-carrier protein] + n-Alkanal + 2 Oxidized flavodoxin + 3 H2O (R10123, EC 1.14.14.46). Catalysed by pimeloyl-[acyl-carrier protein] synthase: bioI (BASU_1779).
* 3-Aminopropanal => beta-Alanine. 3-Aminopropanal + NAD+ + H2O <=> beta-Alanine + NADH + H+ (R00904, EC 1.2.1.3). Catalysed by aldehyde dehydrogenase (NAD+): dhaS (BASU_1856), ywdH (BASU_2608), aldX (BASU_3599).
* 8-Amino-7-(carboxyamino)nonanoate => Dethiobiotin. 8-Amino-7-(carboxyamino)nonanoate + ATP <=> Dethiobiotin + ADP + Orthophosphate (R12934, EC 6.3.3.3). Catalysed by dethiobiotin synthetase: bioD.
* [Lipoyl-carrier protein E2]-N6-octanoyl-L-lysine => Enzyme N6-(dihydrolipoyl)lysine. [Lipoyl-carrier protein E2]-N6-octanoyl-L-lysine + [Fe-S] cluster scaffold protein carrying a [4Fe-4S]2+ cluster + 2 S-Adenosyl-L-methionine + 2 Reduced [2Fe-2S] ferredoxin + 8 H+ <=> Enzyme N6-(dihydrolipoyl)lysine + [Fe-S] cluster scaffold protein + 2 Hydrogen sulfide + 4 Fe2+ + 2 L-Methionine + 2 5'-Deoxyadenosine + 2 Oxidized [2Fe-2S] ferredoxin (R12423, EC 2.8.1.8). Catalysed by lipoyl synthase: lipA.
* D-Ribose 5-phosphate + D-Glyceraldehyde 3-phosphate + L-Glutamine => Pyridoxal phosphate. D-Ribose 5-phosphate + D-Glyceraldehyde 3-phosphate + L-Glutamine <=> Pyridoxal phosphate + L-Glutamate + 3 H2O + Orthophosphate (R10089, EC 4.3.3.6). Catalysed by pyridoxal 5'-phosphate synthase pdxS subunit: pdxS (BASU_0013); pyridoxal 5'-phosphate synthase pdxT subunit: pdxT (BASU_0014).
* 4-Amino-4-deoxychorismate => 4-Aminobenzoate. 4-Amino-4-deoxychorismate <=> 4-Aminobenzoate + Pyruvate (R05553, EC 4.1.3.38). Catalysed by 4-amino-4-deoxychorismate lyase: pabC (BASU_0080).
* Phylloquinone => Phylloquinol. Phylloquinone + NADH + H+ <=> Phylloquinol + NAD+ (R03816, EC 1.6.5.2). Catalysed by NAD(P)H dehydrogenase (quinone): BASU_0796; NAD(P)H dehydrogenase (quinone): yhcB (BASU_0869).
* Heme => Heme O. Heme + H2O + trans,trans-Farnesyl diphosphate <=> Heme O + Diphosphate (R07411, EC 2.5.1.141). Catalysed by heme o synthase: ctaO (BASU_0794), ctaB (BASU_1430).
* Heme O => Heme A. Heme O + H2O + 2 Acceptor <=> Heme A + 2 Reduced acceptor (R07412, EC 1.17.99.9). Catalysed by heme a synthase: ctaA (BASU_1429).
* GTP => 7,8-Dihydroneopterin 3'-triphosphate. GTP + H2O <=> 7,8-Dihydroneopterin 3'-triphosphate + Formate (R00424, EC 3.5.4.16). Catalysed by GTP cyclohydrolase IA: folEA.
* 7,8-Dihydroneopterin 3'-triphosphate => 6-Pyruvoyltetrahydropterin. 7,8-Dihydroneopterin 3'-triphosphate <=> 6-Pyruvoyltetrahydropterin + Triphosphate (R04286, EC 4.2.3.12). Catalysed by 6-pyruvoyltetrahydropterin/6-carboxytetrahydropterin synthase: queD (BASU_1308).
* 4-Methyl-5-(2-phosphooxyethyl)thiazole + 4-Amino-5-hydroxymethyl-2-methylpyrimidine diphosphate => Thiamin monophosphate. 4-Amino-5-hydroxymethyl-2-methylpyrimidine diphosphate + 4-Methyl-5-(2-phosphooxyethyl)thiazole <=> Diphosphate + Thiamin monophosphate (R03223, EC 2.5.1.3). Catalysed by thiamine-phosphate pyrophosphorylase: thiE.
* Menaquinone => Menaquinol. Menaquinone + H+ + NADH <=> Menaquinol + NAD+ (R02964, EC 1.6.5.2). Catalysed by NAD(P)H dehydrogenase (quinone): BASU_0796; NAD(P)H dehydrogenase (quinone): yhcB.
* NAD+ => NADP+. ATP + NAD+ <=> ADP + NADP+ (R00104, EC 2.7.1.23). Catalysed by NAD+ kinase: ppnKA (BASU_1101), ppnKB (BASU_2594).
* Dihydrofolate <=> Folate. Dihydrofolate + NAD+ <=> Folate + NADH + H+ (R02235, EC 1.5.1.3). Catalysed by dihydrofolate reductase: dfrA.
* Folate => Tetrahydrofolate. Tetrahydrofolate + 2 NAD+ <=> Folate + 2 NADH + 2 H+ (R00937, EC 1.5.1.3). Catalysed by dihydrofolate reductase: dfrA.
* Tetrahydrofolate <=> THF-L-glutamate. ATP + Tetrahydrofolate + L-Glutamate <=> ADP + Orthophosphate + THF-L-glutamate (R00942, EC 6.3.2.17). Catalysed by dihydrofolate synthase / folylpolyglutamate synthase: folC.
* Folate => Tetrahydrofolate. Tetrahydrofolate + 2 NADP+ <=> Folate + 2 NADPH + 2 H+ (R00940, EC 1.5.1.3). Catalysed by dihydrofolate reductase: dfrA.
* Dihydrofolate <=> Folate. Dihydrofolate + NADP+ <=> Folate + NADPH + H+ (R02236, EC 1.5.1.3). Catalysed by dihydrofolate reductase: dfrA.
* Thiamine => 5-(2-Hydroxyethyl)-4-methylthiazole + 4-Amino-5-hydroxymethyl-2-methylpyrimidine. Thiamine + H2O <=> 4-Amino-5-hydroxymethyl-2-methylpyrimidine + 5-(2-Hydroxyethyl)-4-methylthiazole + H+ (R02133, EC 3.5.99.2). Catalysed by thiaminase (transcriptional activator TenA): tenA (BASU_1105).
* 4-Amino-5-hydroxymethyl-2-methylpyrimidine => 4-Amino-2-methyl-5-(phosphooxymethyl)pyrimidine. ATP + 4-Amino-5-hydroxymethyl-2-methylpyrimidine <=> ADP + 4-Amino-2-methyl-5-(phosphooxymethyl)pyrimidine (R03471, EC 2.7.1.49). Catalysed by hydroxymethylpyrimidine/phosphomethylpyrimidine kinase: thiD2, thiD.
* 5-(2-Hydroxyethyl)-4-methylthiazole => 4-Methyl-5-(2-phosphooxyethyl)thiazole. ATP + 5-(2-Hydroxyethyl)-4-methylthiazole <=> ADP + 4-Methyl-5-(2-phosphooxyethyl)thiazole (R04448, EC 2.7.1.50). Catalysed by hydroxyethylthiazole kinase: thiM (BASU_3464).
* Enzyme N6-(dihydrolipoyl)lysine <=> Enzyme N6-(lipoyl)lysine. Enzyme N6-(dihydrolipoyl)lysine + NAD+ <=> Enzyme N6-(lipoyl)lysine + NADH + H+ (R07618, EC 1.8.1.4). Catalysed by dihydrolipoyl dehydrogenase: acoL (BASU_0784), pdhD (BASU_1407), lpdV (BASU_2159).
* Pyridoxal <=> Pyridoxal phosphate. ATP + Pyridoxal <=> ADP + Pyridoxal phosphate (R00174, EC 2.7.1.35). Catalysed by pyridoxine kinase: pdxK (BASU_3436).
* L-Methionine => S-Adenosyl-L-methionine. Orthophosphate + Diphosphate + S-Adenosyl-L-methionine <=> ATP + L-Methionine + H2O (R00177, EC 2.5.1.6). Catalysed by S-adenosylmethionine synthetase: metK (BASU_2698).
* Nicotinate => Nicotinate D-ribonucleotide. Nicotinate D-ribonucleotide + Diphosphate + ADP + Orthophosphate <=> Nicotinate + 5-Phospho-alpha-D-ribose 1-diphosphate + ATP + H2O + H+ (R01724, EC 6.3.4.21). Catalysed by nicotinate phosphoribosyltransferase: pncB (BASU_2804).
* Cob(I)alamin => Cobamide coenzyme. ATP + Cob(I)alamin <=> Triphosphate + Cobamide coenzyme (R01492, EC 2.5.1.17). Catalysed by cob(I)alamin adenosyltransferase: pduO.
* Pyridoxine <=> Pyridoxine phosphate. ATP + Pyridoxine <=> ADP + Pyridoxine phosphate (R01909, EC 2.7.1.35). Catalysed by pyridoxine kinase: pdxK.
* L-Cysteine => [Enzyme]-S-sulfanylcysteine. [Enzyme]-cysteine + L-Cysteine <=> [Enzyme]-S-sulfanylcysteine + L-Alanine (R07460, EC 2.8.1.7). Catalysed by cysteine desulfurase: iscSA (BASU_2405), nifS (BASU_2437), iscSB (BASU_2599).
* Octanoic acid => [Lipoyl-carrier protein E2]-N6-octanoyl-L-lysine. ATP + Octanoic acid + Lipoyl-carrier protein E2 <=> [Lipoyl-carrier protein E2]-N6-octanoyl-L-lysine + AMP + Diphosphate (R12429, EC 6.3.1.20). Catalysed by lipoate---protein ligase: lplJ (BASU_0984).
* 7,8-Dihydrobiopterin => Tetrahydrobiopterin. Tetrahydrobiopterin + NADP+ <=> 7,8-Dihydrobiopterin + NADPH + H+ (R11765, EC 1.5.1.3). Catalysed by dihydrofolate reductase: dfrA.
* THF-polyglutamate <=> THF-polyglutamate. ATP + THF-polyglutamate(n) + L-Glutamate <=> ADP + Orthophosphate + THF-polyglutamate(n+1) (R04241, EC 6.3.2.17). Catalysed by dihydrofolate synthase / folylpolyglutamate synthase: folC.

Modules complete in this genome
* Riboflavin biosynthesis, plants and bacteria, GTP => riboflavin/FMN/FAD (M00125)
* Tetrahydrofolate biosynthesis, GTP => THF (M00126)
* Adenine ribonucleotide biosynthesis, IMP => ADP,ATP (M00049)
* Pyrimidine ribonucleotide biosynthesis, UMP => UDP/UTP,CDP/CTP (M00052)
* NAD biosynthesis, aspartate => quinolinate => NAD (M00115)
* Menaquinone biosynthesis, chorismate (+ polyprenyl-PP) => menaquinol (M00116)
* Pantothenate biosynthesis, valine/L-aspartate => pantothenate (M00119)
* Coenzyme A biosynthesis, pantothenate => CoA (M00120)
* Biotin biosynthesis, pimeloyl-ACP/CoA => biotin (M00123)
* Biotin biosynthesis, BioI pathway, long-chain-acyl-ACP => pimeloyl-ACP => biotin (M00573)
* Biotin biosynthesis, BioW pathway, pimelate => pimeloyl-CoA => biotin (M00577)
* Siroheme biosynthesis, glutamyl-tRNA => siroheme (M00846)
* Lipoic acid biosynthesis, animals and bacteria, octanoyl-ACP => dihydrolipoyl-H => dihydrolipoyl-E2 (M00883)
* Molybdenum cofactor biosynthesis, GTP => molybdenum cofactor (M00880)
* Heme biosynthesis, bacteria, glutamyl-tRNA => coproporphyrin III => heme (M00926)
* Pyridoxal phosphate biosynthesis, R5P + glyceraldehyde-3P + glutamine => pyridoxal-P (M00916)
* Thiamine biosynthesis, prokaryotes, AIR (+ DXP/glycine) => TMP/TPP (M00895)
